Model Exported from COBRA Toolbox (emilpaulitz/PCM), a genome-scale metabolic model of Arabidopsis thaliana: subsystems with one or two reactions (part 1 of 2)

MetaCyc:L-glutamate biosynthesis V
1. L-glutamate:ferredoxin oxidoreductase (transaminating) (R00021), EC 1.4.7.1
   alpha-Ketoglutarate, 2-Oxoglutarate + Glutamine + 2 H+, proton + 2 Reduced ferredoxin => 2 Glutamate + 2 Oxidized ferredoxin  (chloroplast)
   Genes: LOC109840747 or lcl_NC_033798.1_prot_XP_020265088.1_3387 or lcl_NC_033798.1_prot_XP_020265089.1_3388 or lcl_NC_033798.1_prot_XP_020265090.1_3389

MetaCyc:ammonia assimilation cycle II
1. L-glutamate:ferredoxin oxidoreductase (transaminating) (R00021), EC 1.4.7.1
   alpha-Ketoglutarate, 2-Oxoglutarate + Glutamine + 2 H+, proton + 2 Reduced ferredoxin => 2 Glutamate + 2 Oxidized ferredoxin  (chloroplast)
   Genes: LOC109840747 or lcl_NC_033798.1_prot_XP_020265088.1_3387 or lcl_NC_033798.1_prot_XP_020265089.1_3388 or lcl_NC_033798.1_prot_XP_020265090.1_3389
2. Gln synthetase (GlnS_h), EC 6.3.1.2
   Adenosine 5-triphosphate + Ammonia + Glutamate => Adenosine 5-diphosphate + Orthophosphate + Glutamine + H+, proton  (chloroplast)
   Genes: LOC109849342 or lcl_NC_033794.1_prot_XP_020242238.1_1289 or lcl_NC_033799.1_prot_XP_020269139.1_1911 or lcl_NC_033801.1_prot_XP_020276927.1_3242

MetaCyc:glutamate-glutamine shuttle
1. L-glutamate:ferredoxin oxidoreductase (transaminating) (R00021), EC 1.4.7.1
   alpha-Ketoglutarate, 2-Oxoglutarate + Glutamine + 2 H+, proton + 2 Reduced ferredoxin => 2 Glutamate + 2 Oxidized ferredoxin  (chloroplast)
   Genes: LOC109840747 or lcl_NC_033798.1_prot_XP_020265088.1_3387 or lcl_NC_033798.1_prot_XP_020265089.1_3388 or lcl_NC_033798.1_prot_XP_020265090.1_3389
2. Gln synthetase (GlnS_h), EC 6.3.1.2
   Adenosine 5-triphosphate + Ammonia + Glutamate => Adenosine 5-diphosphate + Orthophosphate + Glutamine + H+, proton  (chloroplast)
   Genes: LOC109849342 or lcl_NC_033794.1_prot_XP_020242238.1_1289 or lcl_NC_033799.1_prot_XP_020269139.1_1911 or lcl_NC_033801.1_prot_XP_020276927.1_3242

MetaCyc:L-glutamate biosynthesis IV
1. L-glutamate:NAD+ oxidoreductase (transaminating) (R00093), EC 1.4.1.14
   NADH + alpha-Ketoglutarate, 2-Oxoglutarate + Glutamine + H+, proton => NAD+ + 2 Glutamate  (chloroplast)
   Genes: lcl_NC_033798.1_prot_XP_020265088.1_3387 or lcl_NC_033798.1_prot_XP_020265089.1_3388 or lcl_NC_033798.1_prot_XP_020265090.1_3389

MetaCyc:ammonia assimilation cycle I
1. L-glutamate:NAD+ oxidoreductase (transaminating) (R00093), EC 1.4.1.14
   NADH + alpha-Ketoglutarate, 2-Oxoglutarate + Glutamine + H+, proton => NAD+ + 2 Glutamate  (chloroplast)
   Genes: lcl_NC_033798.1_prot_XP_020265088.1_3387 or lcl_NC_033798.1_prot_XP_020265089.1_3388 or lcl_NC_033798.1_prot_XP_020265090.1_3389
2. Gln synthetase (GlnS_h), EC 6.3.1.2
   Adenosine 5-triphosphate + Ammonia + Glutamate => Adenosine 5-diphosphate + Orthophosphate + Glutamine + H+, proton  (chloroplast)
   Genes: LOC109849342 or lcl_NC_033794.1_prot_XP_020242238.1_1289 or lcl_NC_033799.1_prot_XP_020269139.1_1911 or lcl_NC_033801.1_prot_XP_020276927.1_3242

MetaCyc:glutathione-peroxide redox reactions
1. glutathione:NADP+ oxidoreductase (R00115), EC 1.8.1.7
   NADPH + H+, proton + Glutathione disulfide => NADP+ + 2 Glutathione  (chloroplast)
   Genes: LOC109834509
2. glutathione:hydrogen-peroxide oxidoreductase (R00274), EC 1.11.1.9
   Hydrogen peroxide + 2 Glutathione => 2 H2O, water + Glutathione disulfide  (chloroplast)
   Genes: GPX7 [At4g31870]
   Note: Imported from aragem model, gpr from Uniprot

MetaCyc:UTP and CTP de novo biosynthesis
1. ATP:UMP phosphotransferase (R00158), EC 2.7.4.14, 2.7.4.22
   Adenosine 5-triphosphate + Uridine 5-phosphate <=> Adenosine 5-diphosphate + Uridine diphosphate  (chloroplast)
   Genes: AT3G18680 [At3g18680]
2. ATP:UDP phosphotransferase (R00156), EC 2.7.4.6
   Adenosine 5-triphosphate + Uridine diphosphate => Adenosine 5-diphosphate + Uridine triphosphate  (chloroplast)
   Genes: LOC109836689

MetaCyc:ethanol degradation II
1. acetaldehyde:NAD+ oxidoreductase (R00710), EC 1.2.1.3, 1.2.1.5
   H2O, water + NAD+ + Acetaldehyde => NADH + Acetate + 2 H+, proton  (chloroplast)
   Genes: ALDH3I1 [At4g34240]
   Note: Imported from aragem model, gpr from Uniprot
2. Acetate:CoA ligase (AMP-forming) (R00235), EC 6.2.1.1
   Adenosine 5-triphosphate + CoA + Acetate => Diphosphate, Pyrophosphate + Adenosine 5-monophosphate + [FA0705] CoA 2:0 [Acetyl coenzyme A]  (chloroplast)
   Genes: LOC109848382 or lcl_NC_033802.1_prot_XP_020246561.1_1744

MetaCyc:L-glutamine degradation I
1. L-glutamine amidohydrolase (R00256), EC 1.4.7.1, 2.6.1.85, 6.3.4.2, 6.3.5.5
   H2O, water + Glutamine => Ammonia + Glutamate  (chloroplast)
   Genes: lcl_NC_033798.1_prot_XP_020265088.1_3387 or lcl_NC_033798.1_prot_XP_020265089.1_3388 or lcl_NC_033798.1_prot_XP_020265090.1_3389

MetaCyc:L-alanine biosynthesis II
1. L-alanine:2-oxoglutarate aminotransferase (R00258), EC 2.6.1.2
   alpha-Ketoglutarate, 2-Oxoglutarate + L-Alanine <=> Pyruvate + Glutamate  (chloroplast)
   Genes: lcl_NC_033796.1_prot_XP_020256688.1_1536

MetaCyc:L-alanine degradation II (to D-lactate)
1. L-alanine:2-oxoglutarate aminotransferase (R00258), EC 2.6.1.2
   alpha-Ketoglutarate, 2-Oxoglutarate + L-Alanine <=> Pyruvate + Glutamate  (chloroplast)
   Genes: lcl_NC_033796.1_prot_XP_020256688.1_1536
2. L-glutamate:NAD+ oxidoreductase (deaminating) (R00243), EC 1.4.1.14, 1.4.1.2, 1.4.1.3
   H2O, water + NAD+ + Glutamate <=> NADH + Ammonia + alpha-Ketoglutarate, 2-Oxoglutarate + H+, proton  (chloroplast)
   Genes: GLT1 [At5g53460]
   Note: Imported from aragem model, gpr from Uniprot

MetaCyc:L-alanine degradation III
1. L-alanine:2-oxoglutarate aminotransferase (R00258), EC 2.6.1.2
   alpha-Ketoglutarate, 2-Oxoglutarate + L-Alanine <=> Pyruvate + Glutamate  (chloroplast)
   Genes: lcl_NC_033796.1_prot_XP_020256688.1_1536

MetaCyc:superoxide radicals degradation
1. superoxide:superoxide oxidoreductase (R00275), EC 1.15.1.1
   2 H+, proton + 2 Superoxide <=> O2, oxygen + Hydrogen peroxide  (chloroplast)
   Genes: LOC109836512 or LOC109839619 or LOC109845220 or lcl_NC_033797.1_prot_XP_020260009.1_388 or lcl_NC_033803.1_prot_XP_020248073.1_2036
2. hydrogen-peroxide:hydrogen-peroxide oxidoreductase (R00009), EC 1.11.1.21, 1.11.1.6
   2 Hydrogen peroxide => 2 H2O, water + O2, oxygen  (chloroplast)
   Note: Imported from aragem model, gpr from Uniprot

MetaCyc:malate-oxaloacetate shuttle I
1. (S)-malate:NAD+ oxidoreductase (R00342), EC 1.1.1.37
   NAD+ + Malate <=> NADH + Oxaloacetate + H+, proton  (chloroplast)
   Genes: LOC109819463 or LOC109832557 or lcl_NC_033796.1_prot_XP_020255488.1_23 or lcl_NC_033796.1_prot_XP_020255489.1_24 or lcl_NC_033801.1_prot_XP_020240792.1_2762

MetaCyc:malate-oxaloacetate shuttle II
1. (S)-malate:NAD+ oxidoreductase (R00342), EC 1.1.1.37
   NAD+ + Malate <=> NADH + Oxaloacetate + H+, proton  (chloroplast)
   Genes: LOC109819463 or LOC109832557 or lcl_NC_033796.1_prot_XP_020255488.1_23 or lcl_NC_033796.1_prot_XP_020255489.1_24 or lcl_NC_033801.1_prot_XP_020240792.1_2762
2. (S)-malate:NADP+ oxidoreductase (R00343), EC 1.1.1.82
   NADP+ + Malate <=> NADPH + Oxaloacetate + H+, proton  (chloroplast)
   Genes: lcl_NC_033794.1_prot_XP_020275763.1_872

MetaCyc:L-aspartate biosynthesis
1. L-Aspartate:2-oxoglutarate aminotransferase (R00355), EC 2.6.1.1
   alpha-Ketoglutarate, 2-Oxoglutarate + Aspartate <=> Glutamate + Oxaloacetate  (chloroplast)
   Genes: LOC109839520 or lcl_NC_033801.1_prot_XP_020240732.1_1092 or lcl_NC_033801.1_prot_XP_020240733.1_1093

MetaCyc:L-aspartate degradation I
1. L-Aspartate:2-oxoglutarate aminotransferase (R00355), EC 2.6.1.1
   alpha-Ketoglutarate, 2-Oxoglutarate + Aspartate <=> Glutamate + Oxaloacetate  (chloroplast)
   Genes: LOC109839520 or lcl_NC_033801.1_prot_XP_020240732.1_1092 or lcl_NC_033801.1_prot_XP_020240733.1_1093

MetaCyc:L-homoserine biosynthesis
1. ATP:L-aspartate 4-phosphotransferase (R00480), EC 2.7.2.4
   Adenosine 5-triphosphate + Aspartate => Adenosine 5-diphosphate + Aspartyl-4-phosphate  (chloroplast)
   Genes: LOC109823820 or LOC109824940 or LOC109842972 or LOC109850085
2. L-Aspartate-4-semialdehyde:NADP+ oxidoreductase (phosphorylating) (R02291), EC 1.2.1.11
   NADP+ + Orthophosphate + Aspartate 4-semialdehyde <=> NADPH + H+, proton + Aspartyl-4-phosphate  (chloroplast)

MetaCyc:CMP phosphorylation
1. ATP:CMP phosphotransferase (R00512), EC 2.7.4.14, 2.7.4.25
   Adenosine 5-triphosphate + Cytidine 5-monophosphate <=> Adenosine 5-diphosphate + CDP  (chloroplast)
   Genes: A0A699GDF5
   Note: Imported from aragem model, gpr from Uniprot
2. ATP:CDP phosphotransferase (R00570), EC 2.7.4.6
   Adenosine 5-triphosphate + CDP => Adenosine 5-diphosphate + Cytidine triphosphate  (chloroplast)
   Genes: LOC109836689

MetaCyc:L-serine biosynthesis I
1. O-phospho-L-serine phosphohydrolase (R00582), EC 3.1.3.3
   H2O, water + O-Phosphoserine => Orthophosphate + Serine  (chloroplast)
   Genes: LOC109834086
2. 3-Phospho-D-glycerate:NAD+ 2-oxidoreductase (R01513), EC 1.1.1.95
   NAD+ + 3-Phosphoglycerate <=> NADH + H+, proton + 3-Phosphohydroxypyruvate  (chloroplast)
   Genes: lcl_NC_033798.1_prot_XP_020265568.1_3943 or lcl_NC_033798.1_prot_XP_020265569.1_3942

MetaCyc:L-phenylalanine degradation III
1. L-Phenylalanine:2-oxoglutarate aminotransferase (R00694), EC 2.6.1.1, 2.6.1.9
   alpha-Ketoglutarate, 2-Oxoglutarate + Phenylalanine <=> Glutamate + Phenylpyruvate  (chloroplast)
   Genes: lcl_NC_033801.1_prot_XP_020240732.1_1092 or lcl_NC_033801.1_prot_XP_020240733.1_1093

MetaCyc:pentose phosphate pathway (oxidative branch) I
1. D-glucose-6-phosphate:NADP+ 1-oxidoreductase (R00835), EC 1.1.1.49
   NADP+ + D-Glucose 6-phosphate => NADPH + 3 H+, proton + Glucono-delta-lactone-6-phosphate  (chloroplast)
   Genes: LOC109834371 or LOC109837320 or lcl_NC_033796.1_prot_XP_020257963.1_3268 or lcl_NC_033796.1_prot_XP_020257964.1_3267 or lcl_NC_033796.1_prot_XP_020257965.1_3269 or lcl_NC_033797.1_prot_XP_020259621.1_2388 or lcl_NC_033797.1_prot_XP_020261100.1_1871 or lcl_NC_033797.1_prot_XP_020261101.1_1872
2. 6-Phosphogluconolactonase (6PGL_h), EC 3.1.1.31
   H2O, water + Glucono-delta-lactone-6-phosphate => H+, proton + 6-Phospho-D-gluconate  (chloroplast)
   Genes: LOC109851564

MetaCyc:glycerol-3-phosphate shuttle
1. sn-Glycerol-3-phosphate:NAD+ 2-oxidoreductase (R00842), EC 1.1.1.8
   NADH + H+, proton + Dihydroxyacetone phosphate => NAD+ + sn-Glycerol 3-phosphate  (chloroplast)
   Genes: LOC109830058 or lcl_NC_033795.1_prot_XP_020252802.1_515 or lcl_NC_033802.1_prot_XP_020245900.1_1098

MetaCyc:glutathione biosynthesis
1. L-glutamate:L-cysteine gamma-ligase (ADP-forming) (R00894), EC 6.3.2.2
   Adenosine 5-triphosphate + Glutamate + Cysteine => Adenosine 5-diphosphate + Orthophosphate + gamma-L-Glutamyl-L-cysteine  (chloroplast)
   Genes: lcl_NC_033800.1_prot_XP_020276554.1_779
2. gamma-L-glutamyl-L-cysteine:glycine ligase (ADP-forming) (R00497), EC 6.3.2.3
   Adenosine 5-triphosphate + Glycine + gamma-L-Glutamyl-L-cysteine => Adenosine 5-diphosphate + Orthophosphate + Glutathione + 2 H+, proton  (chloroplast)
   Genes: GSH2 [At5g27380]
   Note: Imported from aragem model, gpr from Uniprot

MetaCyc:L-cysteine biosynthesis I
1. O3-acetyl-L-serine:hydrogen-sulfide 2-amino-2-carboxyethyltransferase; (R00897), EC 2.5.1.47
   Hydrosulfide + O-Acetyl-L-serine => Acetate + Cysteine  (chloroplast)
   Genes: LOC109830211 or LOC109830677 or lcl_NC_033795.1_prot_XP_020252994.1_761

MetaCyc:beta-alanine biosynthesis II
1. Propanoate:CoA ligase (AMP-forming) (R00925), EC 6.2.1.1
   Adenosine 5-triphosphate + CoA + 4 H+, proton + Propanoate => Diphosphate, Pyrophosphate + Adenosine 5-monophosphate + Propanoyl-CoA  (chloroplast)
   Genes: LOC109848382 or lcl_NC_033802.1_prot_XP_020246561.1_1744

Glucosinolate biosynthesis
1. L-Leucine:2-oxoglutarate aminotransferase (R01090), EC 2.6.1.42
   alpha-Ketoglutarate, 2-Oxoglutarate + L-Leucine <=> Glutamate + 4-Methyl-2-oxopentanoate  (chloroplast)
2. L-Valine:2-oxoglutarate aminotransferase (R01214), EC 2.6.1.42
   alpha-Ketoglutarate, 2-Oxoglutarate + L-Valine <=> Glutamate + 3-Methyl-2-oxobutanoate  (chloroplast)

MetaCyc:L-leucine degradation I
1. L-Leucine:2-oxoglutarate aminotransferase (R01090), EC 2.6.1.42
   alpha-Ketoglutarate, 2-Oxoglutarate + L-Leucine <=> Glutamate + 4-Methyl-2-oxopentanoate  (chloroplast)

Valine, leucine and isoleucine degradation
1. L-Leucine:2-oxoglutarate aminotransferase (R01090), EC 2.6.1.42
   alpha-Ketoglutarate, 2-Oxoglutarate + L-Leucine <=> Glutamate + 4-Methyl-2-oxopentanoate  (chloroplast)
2. L-Valine:2-oxoglutarate aminotransferase (R01214), EC 2.6.1.42
   alpha-Ketoglutarate, 2-Oxoglutarate + L-Valine <=> Glutamate + 3-Methyl-2-oxobutanoate  (chloroplast)

MetaCyc:mevalonate pathway I (eukaryotes and bacteria)
1. isopentenyl-diphosphate Delta3-Delta2-isomerase (R01123), EC 5.3.3.2
   [PR0101] Isopentenyl_diphosphate <=> Dimethylallyl_diphosphate  (chloroplast)
   Genes: LOC109824699 or lcl_NC_033795.1_prot_XP_020253317.1_1189 or lcl_NC_033802.1_prot_XP_020246930.1_1356

MetaCyc:adenosine deoxyribonucleotides de novo biosynthesis I
1. ATP:dADP phosphotransferase (R01137), EC 2.7.4.6
   Adenosine 5-triphosphate + dADP => Adenosine 5-diphosphate + dATP  (chloroplast)
   Genes: LOC109836689

MetaCyc:purine deoxyribonucleosides salvage
1. ATP:dADP phosphotransferase (R01137), EC 2.7.4.6
   Adenosine 5-triphosphate + dADP => Adenosine 5-diphosphate + dATP  (chloroplast)
   Genes: LOC109836689
2. ATP:dGDP phosphotransferase (R01857), EC 2.7.4.6
   Adenosine 5-triphosphate + H+, proton + dGDP => Adenosine 5-diphosphate + dGTP  (chloroplast)
   Genes: NDPK3 [At4g11010] or NDPK2 [At5g63310] or AT4G23900 [At4g23900]

MetaCyc:photosynthesis light reactions I (plastocyanin)
1. Ferredoxin:NADP+ oxidoreductase (R01195), EC 1.18.1.2
   NADP+ + H+, proton + 2 Reduced ferredoxin <=> NADPH + 2 Oxidized ferredoxin  (chloroplast)
   Genes: lcl_NC_033797.1_prot_XP_020260491.1_1024 and (lcl_NC_033797.1_prot_XP_020260491.1_1024 or lcl_NC_033803.1_prot_XP_020248380.1_1827)

MetaCyc:L-valine degradation I
1. L-Valine:2-oxoglutarate aminotransferase (R01214), EC 2.6.1.42
   alpha-Ketoglutarate, 2-Oxoglutarate + L-Valine <=> Glutamate + 3-Methyl-2-oxobutanoate  (chloroplast)

MetaCyc:L-citrulline degradation
1. ATP:carbamate phosphotransferase (R01395), EC 6.3.5.5
   Adenosine 5-triphosphate + Carbamate <=> Adenosine 5-diphosphate + H+, proton + Carbamoyl phosphate  (chloroplast)
   Genes: lcl_NC_033796.1_prot_XP_020257514.1_2606
2. Carbamoyl-phosphate:L-ornithine carbamoyltransferase (R01398), EC 2.1.3.3
   L-Ornithine + Carbamoyl phosphate <=> Orthophosphate + L-Citrulline  (chloroplast)
   Genes: LOC109828936

MetaCyc:UMP biosynthesis I
1. CBP synthase (CBPS_h), EC 6.3.5.5
   H2O, water + 2 Adenosine 5-triphosphate + Glutamine + Bicarbonate => 2 Adenosine 5-diphosphate + Orthophosphate + Glutamate + 2 H+, proton + Carbamoyl phosphate  (chloroplast)
   Genes: lcl_NC_033796.1_prot_XP_020257514.1_2606 and CARA [At3g27740]
2. carbamoyl-phosphate:L-aspartate carbamoyltransferase (R01397), EC 2.1.3.2
   Aspartate + Carbamoyl phosphate => Orthophosphate + H+, proton + N-Carbamoyl-L-aspartate  (chloroplast)
   Genes: LOC109825299 or lcl_NC_033803.1_prot_XP_020249151.1_910

MetaCyc:L-threonine biosynthesis
1. H-Ser kinase (HSerK_h), EC 2.7.1.39
   Adenosine 5-triphosphate + Homoserine => Adenosine 5-diphosphate + H+, proton + O-Phosphohomoserine  (chloroplast)
2. O-phospho-L-homoserine phosphate-lyase (adding water;L-threonine-forming) (R01466), EC 4.2.3.1
   H2O, water + O-Phosphohomoserine => Orthophosphate + L-Threonine  (chloroplast)
   Genes: lcl_NC_033795.1_prot_XP_020253543.1_1498

Fatty acid metabolism
1. malonyl-CoA:[acyl-carrier-protein] S-malonyltransferase (R01626), EC 2.3.1.39, 2.3.1.85, 2.3.1.86, 2.3.1.-
   [FA0705] CoA 3:1;O2 [Malonyl-Coenzyme A] + holo-[acyl-carrier-protein] <=> CoA + Malonyl-acyl-carrier-protein  (chloroplast)

MetaCyc:L-tyrosine biosynthesis II
1. Chorismate pyruvatemutase (R01715), EC 5.4.99.5
   Chorismate <=> Prephenate  (chloroplast)
   Genes: LOC109822755 or LOC109848982
2. L-arogenate:2-oxoglutarate aminotransferase (R01731), EC 2.6.1.57, 2.6.1.78
   Oxaloacetate + Arogenate <=> Aspartate + Prephenate  (chloroplast)
   Genes: AAT [At2g22250]
   Note: Imported from aragem model, gpr from Uniprot

MetaCyc:3-dehydroquinate biosynthesis I
1. Phosphoenolpyruvate:D-erythrose-4-phosphate C-(1-carboxyvinyl)transferase (phosphate hydrolysing, 2-carboxy-2-oxoethyl-forming) (R01826), EC 2.5.1.54
   H2O, water + Phosphoenolpyruvate + Erythrose 4-phosphate <=> Orthophosphate + 3-Deoxy-D-arabino-heptulosonate-7-phosphate  (chloroplast)
   Genes: lcl_NC_033796.1_prot_XP_020257456.1_2509 or lcl_NC_033800.1_prot_XP_020272438.1_3239
2. 2-Dehydro-3-deoxy-D-arabino-heptonate 7-phosphate phosphate-lyase (cyclyzing) (R03083), EC 4.2.3.4
   3-Deoxy-D-arabino-heptulosonate-7-phosphate => Orthophosphate + 3-Dehydroquinate  (chloroplast)

MetaCyc:UDP-N-acetyl-D-glucosamine biosynthesis II
1. alpha-D-Glucose 6-phosphate ketol-isomerase (R02740), EC 5.3.1.9
   alpha-D-Glucose 6-phosphate <=> D-Fructose 6-phosphate  (chloroplast)
   Genes: LOC109832829 or lcl_NC_033796.1_prot_XP_020255859.1_494

MetaCyc:sucrose degradation III (sucrose invertase)
1. alpha-D-Glucose 6-phosphate ketol-isomerase (R02740), EC 5.3.1.9
   alpha-D-Glucose 6-phosphate <=> D-Fructose 6-phosphate  (chloroplast)
   Genes: LOC109832829 or lcl_NC_033796.1_prot_XP_020255859.1_494

MetaCyc:gallate biosynthesis
1. 3-dehydroquinate hydro-lyase (R03084), EC 4.2.1.10
   3-Dehydroquinate <=> H2O, water + 3-Dehydroshikimate  (chloroplast)

MetaCyc:L-proline biosynthesis I (from L-glutamate)
1. (spontaneous) (R03314)
   L-glutamic <=> H2O, water + H+, proton + (S)-1-pyrroline-5-carboxylate  (chloroplast)

MetaCyc:L-proline biosynthesis III (from L-ornithine)
1. (spontaneous) (R03314)
   L-glutamic <=> H2O, water + H+, proton + (S)-1-pyrroline-5-carboxylate  (chloroplast)
2. L-ornithine:2-oxo-acid aminotransferase (R00667), EC 2.6.1.13
   alpha-Ketoglutarate, 2-Oxoglutarate + L-Ornithine + H+, proton <=> Glutamate + L-glutamic  (chloroplast)
   Genes: GRMZM2G119583_T02.CDS or GRMZM2G119583_T01.CDS or GRMZM2G005973_T01.CDS
   Note: Evidence and GPR from Uniprot or BRENDA

MetaCyc:L-proline degradation I
1. (spontaneous) (R03314)
   L-glutamic <=> H2O, water + H+, proton + (S)-1-pyrroline-5-carboxylate  (chloroplast)

MetaCyc:seleno-amino acid biosynthesis (plants)
1. O3-Acetyl-L-serine acetate-lyase (adding hydrogen sulfide) (R03601), EC 2.5.1.47
   O-Acetyl-L-serine + Hydrogen selenide => Acetate + H+, proton + L-Selenocysteine  (chloroplast)
   Genes: LOC109830211 or LOC109830677 or lcl_NC_033795.1_prot_XP_020252994.1_761
2. selenocystathionine L-homocysteine-lyase (deaminating) (R04941), EC 4.4.1.13
   H2O, water + L-Selenocystathionine => Ammonia + Pyruvate + Selenohomocysteine  (chloroplast)
   Genes: CBL [At3g57050]

MetaCyc:beta-carotene biosynthesis
1. carotenoid beta-end group lyase (decyclizing) (R05341), EC 5.5.1.19
   Lycopene => gamma-carotene  (chloroplast)
   Genes: lcl_NC_033794.1_prot_XP_020246931.1_4312
2. carotenoid beta-end group lyase (decyclizing) (R03824), EC 5.5.1.19
   gamma-carotene => beta-Carotene  (chloroplast)
   Genes: lcl_NC_033794.1_prot_XP_020246931.1_4312

MetaCyc:L-isoleucine biosynthesis I (from threonine)
1. (R)-2,3-Dihydroxy-3-methylpentanoate hydro-lyase (R05070), EC 4.2.1.9
   (R)-2,3-Dihydroxy-3-methylpentanoate => H2O, water + (S)-3-Methyl-2-oxopentanoic acid  (chloroplast)
   Genes: lcl_NC_033800.1_prot_XP_020273665.1_2530
2. pyruvate:2-oxobutanoate acetaldehydetransferase (decarboxylating) (R08648), EC 2.2.1.6
   Pyruvate + 2 H+, proton + 2-Oxobutanoate => CO2, carbon dioxide + (S)-2-Aceto-2-hydroxybutanoate  (chloroplast)

MetaCyc:violaxanthin, antheraxanthin and zeaxanthin interconversion
1. zeaxanthin,NADH:oxygen oxidoreductase (R06946), EC 1.14.15.21
   O2, oxygen + 2 H+, proton + 2 Reduced ferredoxin + Zeaxanthin => H2O, water + 2 Oxidized ferredoxin + Antheraxanthin  (chloroplast)

MetaCyc:neoxanthin biosynthesis
1. violaxanthin-neoxanthin isomerase (epoxide-opening) (R06948), EC 5.3.99.9
   Violaxanthin <=> neoxanthin  (chloroplast)
2. rxn04758 (R06949), EC 1.14.15.24
   neoxanthin <=> 9'-cis-Neoxanthin  (chloroplast)

MetaCyc:abscisic acid biosynthesis
1. 9'-cis-Neoxanthin:9-cis-epoxycarotenoid dioxygenase (R06952), EC 1.13.11.51
   O2, oxygen + 9'-cis-Neoxanthin <=> Xanthoxin + C25-Allenic-apo-aldehyde  (chloroplast)

MetaCyc:GDP-alpha-D-glucose biosynthesis
1. Phosphoglucomutase (PGM_h), EC 5.4.2.2
   beta-D-glucose 6-phosphate <=> Glucose 1-phosphate  (chloroplast)
   Genes: lcl_NC_033797.1_prot_XP_020261694.1_2759 or lcl_NC_033799.1_prot_XP_020268953.1_806 or lcl_NC_033801.1_prot_XP_020277160.1_3316
2. alpha-D-glucose 1,6-phosphomutase (R08639), EC 5.4.2.2
   2 H+, proton + Glucose 1-phosphate <=> D-Glucose 6-phosphate  (chloroplast)
   Genes: lcl_NC_033797.1_prot_XP_020261694.1_2759

MetaCyc:UDP-alpha-D-glucose biosynthesis
1. Phosphoglucomutase (PGM_h), EC 5.4.2.2
   beta-D-glucose 6-phosphate <=> Glucose 1-phosphate  (chloroplast)
   Genes: lcl_NC_033797.1_prot_XP_020261694.1_2759 or lcl_NC_033799.1_prot_XP_020268953.1_806 or lcl_NC_033801.1_prot_XP_020277160.1_3316
2. alpha-D-glucose 1,6-phosphomutase (R08639), EC 5.4.2.2
   2 H+, proton + Glucose 1-phosphate <=> D-Glucose 6-phosphate  (chloroplast)
   Genes: lcl_NC_033797.1_prot_XP_020261694.1_2759

MetaCyc:dTDP-beta-L-rhamnose biosynthesis
1. Phosphoglucomutase (PGM_h), EC 5.4.2.2
   beta-D-glucose 6-phosphate <=> Glucose 1-phosphate  (chloroplast)
   Genes: lcl_NC_033797.1_prot_XP_020261694.1_2759 or lcl_NC_033799.1_prot_XP_020268953.1_806 or lcl_NC_033801.1_prot_XP_020277160.1_3316
2. alpha-D-glucose 1,6-phosphomutase (R08639), EC 5.4.2.2
   2 H+, proton + Glucose 1-phosphate <=> D-Glucose 6-phosphate  (chloroplast)
   Genes: lcl_NC_033797.1_prot_XP_020261694.1_2759

MetaCyc:CO2 fixation into oxaloacetate (anaplerotic)
1. carbonate hydro-lyase (carbon-dioxide-forming) (R10092), EC 4.2.1.1
   H+, proton + Bicarbonate <=> H2O, water + CO2, carbon dioxide  (chloroplast)
   Genes: LOC109832418

MetaCyc:cyanate degradation
1. carbonate hydro-lyase (carbon-dioxide-forming) (R10092), EC 4.2.1.1
   H+, proton + Bicarbonate <=> H2O, water + CO2, carbon dioxide  (chloroplast)
   Genes: LOC109832418

MetaCyc:sulfate activation for sulfonation
1. ATP sulfurylase (ATPSL_h), EC 2.7.7.4
   Adenosine 5-triphosphate + Sulfate + H+, proton => Diphosphate, Pyrophosphate + Adenosine 5-phosphosulfate  (chloroplast)
   Genes: LOC109825106 or lcl_NC_033796.1_prot_XP_020258873.1_3645
2. ATP:adenylylsulfate 3'-phosphotransferase (R00509), EC 2.7.1.25
   Adenosine 5-triphosphate + 3 H+, proton + Adenosine 5-phosphosulfate => Adenosine 5-diphosphate + 3'-Phosphoadenylyl sulfate  (chloroplast)
   Genes: APK [At2g14750] or APK4 [At5g67520] or AKN2 [At4g39940]
   Note: Imported from aragem model, gpr from Uniprot

UMP synthesis
1. CBP synthase (CBPS_h), EC 6.3.5.5
   H2O, water + 2 Adenosine 5-triphosphate + Glutamine + Bicarbonate => 2 Adenosine 5-diphosphate + Orthophosphate + Glutamate + 2 H+, proton + Carbamoyl phosphate  (chloroplast)
   Genes: lcl_NC_033796.1_prot_XP_020257514.1_2606 and CARA [At3g27740]

MetaCyc:L-glutamine biosynthesis I
1. Gln synthetase (GlnS_h), EC 6.3.1.2
   Adenosine 5-triphosphate + Ammonia + Glutamate => Adenosine 5-diphosphate + Orthophosphate + Glutamine + H+, proton  (chloroplast)
   Genes: LOC109849342 or lcl_NC_033794.1_prot_XP_020242238.1_1289 or lcl_NC_033799.1_prot_XP_020269139.1_1911 or lcl_NC_033801.1_prot_XP_020276927.1_3242

glutamine synthesis
1. Gln synthetase (GlnS_h), EC 6.3.1.2
   Adenosine 5-triphosphate + Ammonia + Glutamate => Adenosine 5-diphosphate + Orthophosphate + Glutamine + H+, proton  (chloroplast)
   Genes: LOC109849342 or lcl_NC_033794.1_prot_XP_020242238.1_1289 or lcl_NC_033799.1_prot_XP_020269139.1_1911 or lcl_NC_033801.1_prot_XP_020276927.1_3242

THF recycling
1. For-THF ligase (ForTHFL_h), EC 6.3.4.3
   Adenosine 5-triphosphate + Formate + 5,6,7,8-Tetrahydrofolate => Adenosine 5-diphosphate + Orthophosphate + 10-Formyltetrahydrofolate  (chloroplast)
   Genes: lcl_NC_033799.1_prot_XP_020268887.1_722

pyrophosphate recycling
1. inorganic PPiase (PPiase_h), EC 3.6.1.1
   H2O, water + Diphosphate, Pyrophosphate => 2 Orthophosphate + H+, proton  (chloroplast)
   Genes: LOC109847775 or lcl_NC_033796.1_prot_XP_020256306.1_1040

NAD synthesis
1. Quinolinate synthase (QS_h), EC 2.5.1.72
   Dihydroxyacetone phosphate + iminoaspartate => 2 H2O, water + Orthophosphate + H+, proton + quinolinate  (chloroplast)
2. quinolinic acid phosphoribosyltransferase (QAPRTase_h), EC 2.4.2.19
   2 H+, proton + 5-Phosphoribosyl 1-pyrophosphate + quinolinate => CO2, carbon dioxide + Diphosphate, Pyrophosphate + Nicotinic acid ribonucleotide  (chloroplast)
   Genes: LOC109849572

PRPP synthesis
1. R5P diphosphokinase (R5PDPK_h), EC 2.7.6.1
   Adenosine 5-triphosphate + D-Ribose 5-phosphate => Adenosine 5-monophosphate + H+, proton + 5-Phosphoribosyl 1-pyrophosphate  (chloroplast)
   Genes: LOC109820111 or lcl_NC_033797.1_prot_XP_020261312.1_2212 or lcl_NC_033797.1_prot_XP_020261313.1_2213 or lcl_NC_033801.1_prot_XP_020241775.1_225

pyruvate decarboxylation
1. Pyr dehydrogenase (PyrDH2_h), EC 1.2.4.1
   (R)-N6-lipoyl-L-lysyl-[protein] + 2-(alpha-Hydroxyethyl)thiamine diphosphate => ThPP, Thiamine pyrophosphate + (R)-N6-(S8-acetyldihydrolipoyl)-L-lysine residue  (chloroplast)
   Genes: lcl_NC_033801.1_prot_XP_020277201.1_3567

MetaCyc:UDP-alpha-D-galactose biosynthesis
1. UDPG epimerase (UGE_h), EC 5.1.3.2
   UDP-Glucose <=> UDP-alpha-D-galactose  (chloroplast)

UDP-galactose synthesis
1. UDPG epimerase (UGE_h), EC 5.1.3.2
   UDP-Glucose <=> UDP-alpha-D-galactose  (chloroplast)

lysophosphatidic acid synthesis, chloroplast
1. glycerol 3-phosphate acyltransferase (GPAT_h1), EC 2.3.1.15
   sn-Glycerol 3-phosphate [chloroplast] + [FA0706] 16:0-acp [Hexadecanoyl-[acyl-carrier-protein]] [chloroplast] => holo-[acyl-carrier-protein] [chloroplast] + [GP1005] LPA(16:0/0:0) [chloroplastMembrane]
   Genes: LOC109825388
   Evidence: PMID 16774646
2. glycerol 3-phosphate acyltransferase (GPAT_h2), EC 2.3.1.15
   sn-Glycerol 3-phosphate [chloroplast] + [FA0706] 18:1(9Z)-acp [Oleoyl-(acyl-carrier-protein)] [chloroplast] => holo-[acyl-carrier-protein] [chloroplast] + [GP1005] LPA(18:1(9Z)/0:0), prokaryotic [chloroplastMembrane]
   Genes: LOC109825388
   Evidence: PMID 16774646

phosphatidic acid synthesis, chloroplast
1. 1-acyl-sn-glycerol-3-phosphate acyltransferase (LPAT_h1), EC 2.3.1.n4
   [FA0706] 16:0-acp [Hexadecanoyl-[acyl-carrier-protein]] [chloroplast] + [GP1005] LPA(16:0/0:0) [chloroplastMembrane] => holo-[acyl-carrier-protein] [chloroplast] + [GP1001] PA(16:0/16:0) [chloroplastMembrane]
   Evidence: PMID 15169931
2. 1-acyl-sn-glycerol-3-phosphate acyltransferase (LPAT_h2), EC 2.3.1.n4
   [FA0706] 16:0-acp [Hexadecanoyl-[acyl-carrier-protein]] [chloroplast] + [GP1005] LPA(18:1(9Z)/0:0), prokaryotic [chloroplastMembrane] => holo-[acyl-carrier-protein] [chloroplast] + [GP1001] PA(18:1(9Z)/16:0), prokaryotic [chloroplastMembrane]
   Evidence: PMID 15169931

galactolipid synthesis, eukaryotic pathway
1. monogalactosyldiacylglycerol synthase (MGDGS_h4), EC 2.4.1.46
   UDP-alpha-D-galactose [chloroplast] + [GL0201] DG(18:2(9Z,12Z)/18:2(9Z,12Z)) [chloroplastMembrane] => Uridine diphosphate [chloroplast] + H+, proton [chloroplast] + [GL0501] MGDG(18:2(9Z,12Z)/18:2(9Z,12Z)) [chloroplastMembrane]
   Evidence: PMID 11553816
2. sn-2 acyl-lipid omega-3 desaturase, chloroplastic (FAD7_8_h12), EC 1.14.19.35
   O2, oxygen [chloroplast] + 2 H+, proton [chloroplast] + 2 Reduced ferredoxin [chloroplast] + [GL0501] MGDG(18:2(9Z,12Z)/18:2(9Z,12Z)) [chloroplastMembrane] => 2 H2O, water [chloroplast] + 2 Oxidized ferredoxin [chloroplast] + [GL0501] MGDG(18:2(9Z,12Z)_18:3(9Z,12Z,15Z)) [chloroplastMembrane]
   Evidence: PMID 15545277

CDP-diacylglycerol synthesis, chloroplast
1. CDP-diacylglycerol synthase (CDS_h), EC 2.7.7.41
   Cytidine triphosphate [chloroplast] + H+, proton [chloroplast] + [GP1001] PA(18:1(9Z)/16:0), prokaryotic [chloroplastMembrane] => Diphosphate, Pyrophosphate [chloroplast] + [GP1301] CDP-DG(18:1(9Z)/16:0), prokaryotic [chloroplastMembrane]

phosphatidylglycerol synthesis, chloroplast
1. phosphatidylglycerol-phosphate phosphatase (PGPP_h), EC 3.1.3.27
   H2O, water [chloroplast] + [GP0501] PGP(18:1(9Z)/16:0), prokaryotic [chloroplastMembrane] => Orthophosphate [chloroplast] + [GP0401] PG(18:1(9Z)/16:0), prokaryotic [chloroplastMembrane]

phosphatidylglycerophosphate synthesis, chloroplast
1. phosphatidylglycerol-phosphate synthase (PGPS_h), EC 2.7.8.5
   sn-Glycerol 3-phosphate [chloroplast] + [GP1301] CDP-DG(18:1(9Z)/16:0), prokaryotic [chloroplastMembrane] => Cytidine 5-monophosphate [chloroplast] + H+, proton [chloroplast] + [GP0501] PGP(18:1(9Z)/16:0), prokaryotic [chloroplastMembrane]

MetaCyc:sulfoquinovosyl diacylglycerol biosynthesis
1. UDP-sulfoquinovose synthase (SQD1), EC 3.13.1.1
   UDP-Glucose + H+, proton + Sulfite => H2O, water + UDP-6-sulfoquinovose  (chloroplast)
   Genes: LOC109842717

sulfolipid synthesis, prokaryotic pathway
1. sulfoquinovosyl transferase (SQD2), EC 2.4.1.-
   UDP-6-sulfoquinovose [chloroplast] + [GL0201] DG(18:1(9Z)/16:0), prokaryotic [chloroplastMembrane] => Uridine diphosphate [chloroplast] + H+, proton [chloroplast] + [GL0501] SQDG(18:1(9Z)/16:0), prokaryotic [chloroplastMembrane]
   Genes: lcl_NC_033800.1_prot_XP_020276594.1_12

sulfolipid synthesis, eukaryotic pathway
1. sulfoquinovosyl transferase (SQD3), EC 2.4.1.-
   UDP-6-sulfoquinovose [chloroplast] + [GL0201] DG(16:0/18:2(9Z,12Z)), eukaryotic [chloroplastMembrane] => Uridine diphosphate [chloroplast] + H+, proton [chloroplast] + [GL0501] SQDG(16:0/18:2(9Z,12Z)), eukaryotic [chloroplastMembrane]
   Genes: lcl_NC_033800.1_prot_XP_020276594.1_12

lipid remodeling, heat shock stress
1. heat Inducible Lipase (HIL_h3), EC 3.1.1.-
   H2O, water [chloroplast] + [GL0501] MGDG(18:2(9Z,12Z)_18:3(9Z,12Z,15Z)) [chloroplastMembrane] => H+, proton [chloroplast] + [FA0101] FA 18:3(9Z,12Z,15Z) [chloroplastMembrane] + [GL0401] MGMG(0:0/18:2(9Z,12Z)) [chloroplast]

MetaCyc:jasmonic acid biosynthesis
1. Allene oxide cyclase (AOX_h), EC 5.3.99.6
   [FA0200] FA 18:4;O [(9Z)-(13S)-12,13-Epoxyoctadeca-9,11,15-trienoate] => [FA0201] FA 18:4;O [(15Z)-12-Oxophyto-10,15-dienoate]  (chloroplastMembrane)
   Genes: LOC109847862

oxylipin metabolism
1. Allene oxide cyclase (AOX_h), EC 5.3.99.6
   [FA0200] FA 18:4;O [(9Z)-(13S)-12,13-Epoxyoctadeca-9,11,15-trienoate] => [FA0201] FA 18:4;O [(15Z)-12-Oxophyto-10,15-dienoate]  (chloroplastMembrane)
   Genes: LOC109847862

MetaCyc:geranyl diphosphate biosynthesis
1. dimethylallyltranstransferase_d0 (DMAT_h), EC 2.5.1.1
   [PR0101] Isopentenyl_diphosphate + Dimethylallyl_diphosphate => Diphosphate, Pyrophosphate + Geranyl_diphosphate  (chloroplast)

MetaCyc:trans, trans-farnesyl diphosphate biosynthesis
1. dimethylallyltranstransferase_d0 (DMAT_h), EC 2.5.1.1
   [PR0101] Isopentenyl_diphosphate + Dimethylallyl_diphosphate => Diphosphate, Pyrophosphate + Geranyl_diphosphate  (chloroplast)
2. (2E,6E)-farnesyl diphosphate synthase (FPPS_h), EC 2.5.1.10
   [PR0101] Isopentenyl_diphosphate + Geranyl_diphosphate => Diphosphate, Pyrophosphate + [PR010301] trans_trans-Farnesyl_diphosphate  (chloroplast)

MetaCyc:polyisoprenoid biosynthesis
1. (2E,6E)-farnesyl diphosphate synthase (FPPS_h), EC 2.5.1.10
   [PR0101] Isopentenyl_diphosphate + Geranyl_diphosphate => Diphosphate, Pyrophosphate + [PR010301] trans_trans-Farnesyl_diphosphate  (chloroplast)

MetaCyc:geranylgeranyl diphosphate biosynthesis
1. geranylgeranyl pyrophosphate synthetase d0 (GPPS_h), EC 2.5.1.29
   [PR0101] Isopentenyl_diphosphate + [PR010301] trans_trans-Farnesyl_diphosphate <=> Diphosphate, Pyrophosphate + Geranylgeranyl_diphosphate  (chloroplast)

MetaCyc:plaunotol biosynthesis
1. geranylgeranyl pyrophosphate synthetase d0 (GPPS_h), EC 2.5.1.29
   [PR0101] Isopentenyl_diphosphate + [PR010301] trans_trans-Farnesyl_diphosphate <=> Diphosphate, Pyrophosphate + Geranylgeranyl_diphosphate  (chloroplast)

Redox cofactors
1. Alternative NAD(P)H-ubiquinone oxidoreductase C1 (AOX4_h), EC 1.10.3.11
   O2, oxygen + 2 Plastoquinol-9 => 2 H2O, water + 2 Plastoquinone-9  (chloroplast)

MetaCyc:alpha-carotene biosynthesis
1. carotenoid psi-end group lyase (decyclizing); 5.5.1.18 (R06963)
   Lycopene => delta-Carotene  (chloroplast)
   Genes: LOC109835611
2. carotenoid beta-end group lyase (decyclizing); 5.5.1.19 (R06962)
   delta-Carotene => alpha-Carotene  (chloroplast)
   Genes: lcl_NC_033794.1_prot_XP_020246931.1_4312

MetaCyc:lutein biosynthesis
1. carotenoid beta-end group lyase (decyclizing); 5.5.1.19 (R06962)
   delta-Carotene => alpha-Carotene  (chloroplast)
   Genes: lcl_NC_033794.1_prot_XP_020246931.1_4312

MetaCyc:L-asparagine biosynthesis I
1. L-aspartate:L-glutamine amido-ligase (AMP-forming) (R00578), EC 6.3.5.4
   H2O, water + Adenosine 5-triphosphate + Aspartate + Glutamine => Diphosphate, Pyrophosphate + Adenosine 5-monophosphate + Glutamate + H+, proton + L-Asparagine  (chloroplast)

MetaCyc:4-aminobenzoate biosynthesis I
1. chorismate:L-glutamine aminotransferase; 2.6.1.85 (R01716)
   Glutamine + H+, proton + Chorismate => Glutamate + 4-Amino-4-deoxychorismate  (chloroplast)
2. 4-amino-4-deoxychorismate pyruvate-lyase; 4.1.3.38 (R05553)
   4-Amino-4-deoxychorismate => Pyruvate + H+, proton + 4-Aminobenzoate; p-ABA  (chloroplast)
   Genes: (AT1G24807 [At1g24807] and ASA2 [At2g29690] and AT3G55870 [At3g55870] and AT5G57890 [At5g57890]) or ((lcl_NC_033799.1_prot_XP_020269045.1_1822 or lcl_NC_033799.1_prot_XP_020269046.1_1823) and ASA2 [At2g29690] and AT3G55870 [At3g55870] and AT5G57890 [At5g57890]) or (ASB1 [At1g25220] and ASA2 [At2g29690] and AT3G55870 [At3g55870] and AT5G57890 [At5g57890]) or (AT1G24807 [At1g24807] and ASA2 [At2g29690] and ASA1 [At5g05730] and AT5G57890 [At5g57890]) or ((lcl_NC_033799.1_prot_XP_020269045.1_1822 or lcl_NC_033799.1_prot_XP_020269046.1_1823) and ASA2 [At2g29690] and ASA1 [At5g05730] and AT5G57890 [At5g57890]) or (ASB1 [At1g25220] and ASA2 [At2g29690] and ASA1 [At5g05730] and AT5G57890 [At5g57890])